Gut microbiome atlas model msp_0202: Thiamine metabolism
Organism: [Acinetobacter] sp. N54.MGS-139 / Proteobacteria bacterium CAG:139 (metagenomic species pangenome msp_0202)
11 reactions.
The model file names no subsystems; reactions are grouped by the subsystem or pathway that their identifiers have in BiGG, VMH, KEGG or MetaCyc, so a group may be only a fragment of its pathway.

- ATP + Toxopyrimidine -> ADP + 4-Amino-5-phosphomethyl-2-methylpyrimidine in the cytosol. ATP:4-amino-5-hydroxymethyl-2-methylpyrimidine 5-phosphotransferase (EC 2.7.1.49), no gene assigned.
- ATP + 4-Amino-5-phosphomethyl-2-methylpyrimidine <-> ADP + 4-Amino-2-methyl-5-diphosphomethylpyrimidine in the cytosol. ATP:4-amino-2-methyl-5-phosphomethylpyrimidine phosphotransferase (EC 2.7.4.7), no gene assigned.
- H+ + 4-Methyl-5--2-phosphoethyl-thiazole + 4-Amino-2-methyl-5-diphosphomethylpyrimidine <-> PPi + Thiamine phosphate in the cytosol. 2-Methyl-4-amino-5-hydroxymethylpyrimidine-diphosphate:4-methyl-5- (EC 2.5.1.3), no gene assigned.
- ATP + Thiamine phosphate <-> ADP + TPP in the cytosol. ATP:thiamin-phosphate phosphotransferase (EC 2.7.4.16), no gene assigned.
- H2O + TPP -> Phosphate + H+ + Thiamine phosphate in the cytosol. Thiamin diphosphate phosphohydrolase (EC 3.6.1.15), no gene assigned.
- H2O + Thiamine phosphate -> Phosphate + H+ + Thiamin in the cytosol. thiamin phosphatase, extracellular (EC 3.1.3.-, 3.1.3.2), no gene assigned.
- ATP + Thiamin -> AMP + TPP in the cytosol. ATP:thiamin pyrophosphotransferase (EC 2.7.6.2), no gene assigned.
- ATP + TPP <-> ADP + Thiamin triphosphate in the cytosol. ATP:thiamin pyrophosphotransferase (EC 2.7.4.15, 2.7.6.2), no gene assigned.
- ATP + 4-Methyl-5--2-hydroxyethyl-thiazole -> ADP + 4-Methyl-5--2-phosphoethyl-thiazole in the cytosol. ATP:4-methyl-5-(2-hydroxyethyl)-thiazole 2-phosphotransferase (EC 2.7.1.50), no gene assigned.
- Pyruvate + H+ + Glyceraldehyde3-phosphate -> CO2 + 1-deoxy-D-xylulose5-phosphate in the cytosol. 1-Deoxy-D-xylulose-5-phosphate pyruvate-lyase (carboxylating) (EC 2.2.1.7), no gene assigned.
- L-Cysteine + C15811 <-> L-Alanine + C15812 in the cytosol. L-cysteine:[ThiI] sulfurtransferase (EC 2.8.1.7), no gene assigned.